BTH_iAH991_w_gprs_copy (wbryant/incognito): Folate biosynthesis
Organism: Bacteroides thetaiotaomicron VPI-5482
3 reactions and 4 genes.
The model file names no subsystems; reactions are grouped by the subsystem or pathway that their identifiers have in BiGG, VMH, KEGG or MetaCyc, so a group may be only a fragment of its pathway.

1. dihydroneopterin aldolase (DHNPA)
   Dihydroneopterin => proton + Glycolaldehyde + 2-Amino-4-hydroxy-6-hydroxymethyl-7,8-dihydropteridine  (cytoplasm)
   Genes: BT_2149

2. dihydropteroate synthase (DHPS)
   4-Aminobenzoate + 2-Amino-4-hydroxy-6-hydroxymethyl-7,8-dihydropteridine => H2O + Dihydropteroate  (cytoplasm)
   Genes: BT_3646

3. Chorismate L-glutamine aminotransferase (PABB), EC 2.6.1.85
   Ammonium + chorismate => H2O + 4-amino-4-deoxychorismate  (cytoplasm)
   Genes: BT_0531 or BT_0767

Genes: BT_2149, BT_3646, BT_0531, BT_0767